One subsystem of AGORA2 Escherichia coli 2719100, a genome-scale metabolic model of Escherichia coli 2719100, version 2.01: 17 reactions and 20 genes.

- ATP + 5-Phospho-alpha-D-ribose 1-diphosphate => Diphosphate + 1-(5-Phosphoribosyl)-ATP in the cytosol. ATP phosphoribosyltransferase (EC 2.4.2.17), encoded by 1116119.3.2612_1.peg. MetaNetX MNXR68424.
- H2O + 1-(5-Phosphoribosyl)-ATP => H+ + Diphosphate + 1-(5-Phosphoribosyl)-AMP in the cytosol. phosphoribosyl-ATP pyrophosphatase (EC 3.6.1.31), encoded by 1116119.3.2619_5_4.peg. MetaNetX MNXR4426.
- H2O + 1-(5-Phosphoribosyl)-AMP => 1-(5-Phosphoribosyl)-5-[(5-phosphoribosylamino)methylideneamino]imidazole-4-carboxamide in the cytosol. phosphoribosyl-AMP cyclohydrolase (EC 3.5.4.19), encoded by 1116119.3.2619_5_4.peg. MetaNetX MNXR4424.
- 1-(5-Phosphoribosyl)-5-[(5-phosphoribosylamino)methylideneamino]imidazole-4-carboxamide <=> 5-[(5-phospho-1-deoxyribulos-1-ylamino)methylideneamino]-1-(5-phosphoribosyl)imidazole-4-carboxamide in the cytosol. 1-(5-phosphoribosyl)-5-[(5-phosphoribosylamino)methylideneamino)imidazole-4-carboxamide isomerase (EC 5.3.1.16), encoded by 1116119.3.2617_6.peg. MetaNetX MNXR4439.
- L-glutamine + 5-[(5-phospho-1-deoxyribulos-1-ylamino)methylideneamino]-1-(5-phosphoribosyl)imidazole-4-carboxamide => 5-Amino-1-(5-Phospho-D-ribosyl)imidazole-4-carboxamide + D-erythro-1-(Imidazol-4-yl)glycerol 3-phosphate + L-glutamate + H+ in the cytosol. Imidazole-glycerol-3-phosphate synthase (EC 2.4.2.-), encoded by 1116119.3.2616_7.peg. MetaNetX MNXR31741.
- D-erythro-1-(Imidazol-4-yl)glycerol 3-phosphate => H2O + 3-(Imidazol-4-yl)-2-oxopropyl phosphate in the cytosol. imidazoleglycerol-phosphate dehydratase (EC 4.2.1.19), encoded by 1116119.3.2615_11_8.peg. MetaNetX MNXR3090.
- 2-Oxoglutarate + L-Histidinol phosphate <=> L-glutamate + 3-(Imidazol-4-yl)-2-oxopropyl phosphate in the cytosol. Histidinol-phosphate aminotransferase (EC 2.6.1.9), encoded by 1116119.3.2614_9.peg. MetaNetX MNXR31722.
- H2O + L-Histidinol phosphate => L-Histidinol + phosphate in the cytosol. histidinol-phosphatase (EC 3.1.3.15), encoded by 1116119.3.2615_11_8.peg. MetaNetX MNXR2969.
- H2O + L-Histidinol + 2 NAD+ => 3 H+ + L-histidine + 2 NADH in the cytosol. histidinol dehydrogenase (EC 1.1.1.23), encoded by 1116119.3.2613_15.peg. MetaNetX MNXR2968.
- H+ + L-histidine => CO2 + Histamine in the cytosol. Histidine Decarboxylase (EC 4.1.1.22, 4.1.1.28), encoded by WP_001005586.1 or EC2719100_RS24270. Rhea 20843; KEGG R01167; MetaNetX MNXR100581.
- L-Histidinol + NAD+ <=> H+ + L-Histidinal + NADH in the cytosol. L-histidinol:NAD+ oxidoreductase, encoded by (WP_001484680.1 or EC2719100_RS13160) or (WP_001484680.1 or EC2719100_RS13160). MetaNetX MNXR58251.
- H2O + L-Histidinal + NAD+ => 2 H+ + L-histidine + NADH in the cytosol. L-histidinal:NAD+ oxidoreductase, encoded by (WP_001484680.1 or EC2719100_RS13160) or (EC2719100_RS13160 or WP_001484680.1). MetaNetX MNXR59227.
- H2O + imidazole-4-acetaldehyde + NAD+ => 2 H+ + imidazol-4-ylacetate + NADH in the cytosol. Imidazole Acetaldeyde Dehydrogenase (EC 1.2.1.3), encoded by WP_000183976.1 or WP_000153502.1 or WP_001383660.1 or WP_000115977.1 or WP_071532111.1. Rhea 31062; KEGG R04065; MetaNetX MNXR95745.
- H2O + Indole-3-acetamide => indole-3-acetate + Ammonium in the cytosol. iad[c] amidohydrolase (EC 3.5.1.4), encoded by EC2719100_RS02770. MetaNetX MNXR81679.
- 4-Imidazolone-5-propanoate + H2O => N-Formimidoyl-L-glutamate + H+ in the cytosol. Imidazolonepropionase (EC 3.5.2.7), encoded by WP_071606920.1. Rhea 23663; KEGG R02288; MetaNetX MNXR100896.
- N-Formimidoyl-L-glutamate + H2O + H+ => Formamide + L-glutamate in the cytosol. formimidoylglutamase (EC 3.5.3.8), encoded by EC2719100_RS24770. MetaNetX MNXR33152.
- H2O + N-Formyl-L-aspartate <=> L-aspartate + Formate in the cytosol. N-Formyl-L-aspartate amidohydrolase, encoded by EC2719100_RS11735.

Genes: 1116119.3.2612_1.peg, EC2719100_RS24770, WP_001005586.1, EC2719100_RS24270, 1116119.3.2613_15.peg, WP_001484680.1, EC2719100_RS13160, 1116119.3.2615_11_8.peg, 1116119.3.2614_9.peg, 1116119.3.2616_7.peg, WP_000183976.1, WP_000153502.1, WP_001383660.1, WP_000115977.1, WP_071532111.1, EC2719100_RS02770, WP_071606920.1, EC2719100_RS11735, 1116119.3.2619_5_4.peg, 1116119.3.2617_6.peg

Subsystem: Histidine metabolism